One subsystem of SRR9275402.asm1 (Gibbons-Lab/2021_microbiome_course_data), a genome-scale metabolic model of an organism or community that the file does not name: 7 reactions and 7 genes.
The model file names no subsystems; reactions are grouped by the subsystem or pathway that their identifiers have in BiGG, VMH, KEGG or MetaCyc, so a group may be only a fragment of its pathway.

- Benzaldehyde + H2O + NAD+ <=> Benzoate + 2 H+ + NADH in the cytosol. Benzaldehyde dehydrogenase (EC 1.2.1.28, 1.2.1.29), encoded by k141_372_295. Rhea 11840, 11841; KEGG R01419, R01486; MetaNetX MNXR96365.
- ATP + Benzoate + CoA + 4 H+ => AMP + Benzoyl-CoA + Diphosphate in the cytosol. Benzoate CoA ligase (EC 6.2.1.25), encoded by k141_146_7. Rhea 10132, 10133; KEGG R01422; MetaNetX MNXR96223.
- CoA + 4 H+ + O-Succinylbenzoyl-CoA <=> Benzoyl-CoA + Succinyl-CoA in the cytosol. Benzoylsuccinyl-CoA thiolase, no gene assigned. MetaNetX MNXR96324.
- Fumarate + Toluene <=> Benzylsuccinate in the cytosol. Benzylsuccinate synthase (EC 4.1.99.11), encoded by k141_225_10 and k141_225_9. Rhea 10416, 10417; KEGG R05598; MetaNetX MNXR96369.
- H2O + E-Phenylitaconyl-CoA <=> (Hydroxymethylphenyl)succinyl-CoA in the cytosol. Phenylitaconyl-CoA hydratase (EC 4.2.1.-), encoded by k141_186_127. KEGG R05599; MetaNetX MNXR102822.
- (Hydroxymethylphenyl)succinyl-CoA + NAD+ <=> H+ + NADH + O-Succinylbenzoyl-CoA in the cytosol. 2-[hydroxy(phenyl)methyl]-succinyl-CoA dehydrogenase, encoded by k141_23_224 and k141_62_70. MetaNetX MNXR100668.
- 4-Hydroxybenzaldehyde + H2O + NAD+ <=> 4-Hydroxybenzoate + 2 H+ + NADH in the cytosol. 4-hydroxybenzaldehyde dehydrogenase (EC 1.2.1.28, 1.2.1.64), encoded by k141_372_295. Rhea 20305, 20306; KEGG R01293; MetaNetX MNXR105209.

Subsystem: Aromatic Compound degradation